Cardiolipin Biosynthesis CL(14:1(11Z)/16:1(9Z)/18:1(11Z)/22:0) (PW010202)

Organism: Saccharomyces cerevisiae S288C
Source: YMDB

Reactions of these enzymes among the pathway's metabolites
1. PA(14:1(11Z)/16:1(9Z)) + Hydrogen Ion + Cytidine triphosphate => Pyrophosphate + CDP-DG(14:1(11Z)/16:1(9Z)); enzyme: Phosphatidate cytidylyltransferase (CDS1), Phosphatidate cytidylyltransferase, mitochondrial (TAM41)
2. CDP-DG(14:1(11Z)/16:1(9Z)) + Glycerol 3-phosphate => PGP(14:1(11Z)/16:1(9Z)) + Hydrogen Ion + Cytidine monophosphate; enzyme: CDP-diacylglycerol--glycerol-3-phosphate 3-phosphatidyltransferase (PGS1)
3. PGP(14:1(11Z)/16:1(9Z)) + Water => Phosphate + PG(14:1(11Z)/16:1(9Z)); enzyme: Phosphatidylglycerophosphatase GEP4, mitochondrial (GEP4)
4. PG(14:1(11Z)/16:1(9Z)) + CDP-DG(18:1(11Z)/22:0) => Cytidine monophosphate + Hydrogen Ion + CL(14:1(11Z)/16:1(9Z)/18:1(11Z)/22:0); enzyme: Cardiolipin synthase (CRD1)
5. CL(14:1(11Z)/16:1(9Z)/18:1(11Z)/22:0) => 1-MLCL(0:0/16:0/16:0/16:0); enzyme: Cld1p (N1P9W4)
6. 2-MLCL(16:0/16:0/16:0/0:0) => CL(14:1(11Z)/16:1(9Z)/18:1(11Z)/22:0); enzyme: Taz1p (N1NWI7)

Proteins
Probable 1-acyl-sn-glycerol-3-phosphate acyltransferase (SLC1, YDL052C, P33333); Glycerol-3-phosphate O-acyltransferase 1 (GPT1, YBL011W, P32784); Glycerol-3-phosphate O-acyltransferase 2 (GPT2, YKR067W, P36148); Lysophospholipid acyltransferase (ALE1, YOR175C, Q08548); CDP-diacylglycerol--glycerol-3-phosphate 3-phosphatidyltransferase (PGS1, YCL004W, P25578); Phosphatidate cytidylyltransferase (CDS1, YBR029C, P38221); Cardiolipin synthase (CRD1, YDL142C, Q07560); Lipase 5 (TGL5, YOR081C, Q12043); Lipase 4 (TGL4, YKR089C, P36165); Phosphatidylglycerophosphatase GEP4, mitochondrial (GEP4, YHR100C, P38812); Taz1p (N1NWI7); Cld1p (N1P9W4); Mitochondrial distribution and morphology protein 35 (MDM35, YKL053C-A, O60200); Mitochondrial distribution and morphology protein 10 (MDM10, YAL010C, P18409); Maintenance of mitochondrial morphology protein 1 (MMM1, YLL006W, P41800); Mitochondrial distribution and morphology protein 34 (MDM34, YGL219C, P53083); Phosphatidate cytidylyltransferase, mitochondrial (TAM41, YGR046W, P53230); Protein UPS1, mitochondrial (UPS1, YLR193C, Q05776); Lysophosphatidic acid:oleoyl-CoA acyltransferase 1 (LOA1, YPR139C, Q06508); Mitochondrial distribution and morphology protein 12 (MDM12, YOL009C, Q92328)

Metabolites
Coenzyme A; Glycerol 3-phosphate; Pyrophosphate; LPA(16:0/0:0); Cytidine triphosphate; Palmityl-CoA; Dihydroxyacetone phosphate; Cytidine monophosphate; NADPH; NADP; hexadec-2-enoyl-CoA; palmitoyl-CoA; hydron; water; phosphate; PA(16:0/16:1(9Z)); CL(14:1(11Z)/16:1(9Z)/18:1(11Z)/22:0); 1-MLCL(0:0/16:0/16:0/16:0); 2-MLCL(16:0/16:0/16:0/0:0); CDP-DG(14:1(11Z)/16:1(9Z)); CDP-DG(18:1(11Z)/22:0); PA(14:1(11Z)/16:1(9Z)); PGP(14:1(11Z)/16:1(9Z)); PG(14:1(11Z)/16:1(9Z)); Glycerone phosphate